Prevotella ruminicola (mohammadrezazargar/cowmunity1.0): Valine, leucine and isoleucine biosynthesis
Organism: an organism or community that the file does not name
9 reactions and 6 genes.
The model file names no subsystems; reactions are grouped by the subsystem or pathway that their identifiers have in BiGG, VMH, KEGG or MetaCyc, so a group may be only a fragment of its pathway.

- NADH + CO2 + 2-Oxobutyrate ⇌ NAD + D-erythro-3-Methylmalate in the cytosol_0. 2R 3S 3 methylmalate NAD oxidoreductase (EC 1.1.1.85), encoded by fig|81582.3.peg.2130.
- H2O + Acetyl-CoA + 3-Methyl-2-oxobutanoate → CoA + H+ + 2-Isopropylmalate in the cytosol_0. acetyl CoA 3 methyl 2 oxobutanoate C acetyltransferase thioester hydrolysing carboxymethyl forming (EC 2.3.3.13, 4.1.3.12), encoded by fig|81582.3.peg.2134.
- 2-Isopropylmalate ⇌ H2O + 2-Isopropylmaleate in the cytosol_0. 2-Isopropylmalate hydro-lyase (EC 4.2.1.33), encoded by fig|81582.3.peg.2132 or fig|81582.3.peg.2133 or (fig|81582.3.peg.2132 and fig|81582.3.peg.2133).
- 3-Isopropylmalate ⇌ H2O + 2-Isopropylmaleate in the cytosol_0. 3-Isopropylmalate hydro-lyase (EC 4.2.1.33), encoded by fig|81582.3.peg.2132 or fig|81582.3.peg.2133 or (fig|81582.3.peg.2132 and fig|81582.3.peg.2133).
- NAD + 3-Isopropylmalate ⇌ NADH + H+ + 2-isopropyl-3-oxosuccinate in the cytosol_0. 3-Isopropylmalate:NAD+ oxidoreductase (EC 1.1.1.85), encoded by fig|81582.3.peg.2130 or fig|81582.3.peg.2130.
- H+ + 2-isopropyl-3-oxosuccinate → CO2 + 4MOP in the cytosol_0. 2-Oxo-4-methyl-3-carboxypentanoate decarboxylation, encoded by fig|81582.3.peg.2130.
- NADP + 2,3-Dihydroxy-3-methylvalerate ⇌ NADPH + H+ + (R)-3-Hydroxy-3-methyl-2-oxopentanoate in the cytosol_0. 2 3 Dihydroxy 3 methylpentanoate NADP oxidoreductase isomerizing (EC 1.1.1.86), encoded by fig|81582.3.peg.310 or fig|81582.3.peg.310.
- 2-Aceto-2-hydroxybutanoate ⇌ (R)-3-Hydroxy-3-methyl-2-oxopentanoate in the cytosol_0. (S)-2-Aceto-2-hydroxybutanoate:NADP+ oxidoreductase (isomerizing) (EC 1.1.1.86, 5.4.99.3), encoded by fig|81582.3.peg.310 or fig|81582.3.peg.310.
- 2,3-Dihydroxy-3-methylvalerate → H2O + 3MOP in the cytosol_0. 2 3 Dihydroxy 3 methylpentanoate hydro lyase (EC 4.2.1.9), encoded by fig|81582.3.peg.315.

Genes: fig|81582.3.peg.2130, fig|81582.3.peg.2134, fig|81582.3.peg.2132, fig|81582.3.peg.2133, fig|81582.3.peg.310, fig|81582.3.peg.315